Exchange and demand reactions in Corynebacterium glutamicum ATCC 13032
Subsystem of iCW773 (notblank/sys-Bio-Cobra), a genome-scale metabolic model of Corynebacterium glutamicum ATCC 13032. It holds 50 reactions.

Boundary reactions, extracellular space, leaves the system: meso-2,6-Diaminoheptanedioate; N-Acetyl-D-glucosamine 1-phosphate; O-Acetyl-L-serine; beta-Alanine; D-Alanine; Deoxyadenosine; dAMP; dCMP; dGMP; dUMP; D-Fructose 6-phosphate; D-Glucose 1-phosphate; alpha-D-Galactose 1-phosphate; D-Glucosamine 6-phosphate; D-Glucuronate 1-phosphate; D-Glyceraldehyde; GMP; L-Homoserine; L-Malate.
Boundary reactions, extracellular space, closed by default: 3'-AMP; 3'-cmp; 3'-GMP; 3'-UMP; Cu+; Hydrogen cyanide; Dihydroxyacetone; dIMP; sn-Glycero-3-phosphoethanolamine; Glycerophosphoglycerol; sn-Glycero-3-phospho-1-inositol; Glycerophosphoserine; (R)-Glycerate; IMP; Superoxide anion; (R)-Pantothenate; L-Prolinylglycine; D-Ribose; D-Sorbitol; Thiocyanate; UDP-N-acetyl-D-glucosamine; UDPglucose; UDPgalactose; UDP-D-glucuronate; UMP; Xanthosine 5'-phosphate; D-Xylose.
Boundary reactions, extracellular space, enters the system: D-Glucose; Biotin; Chloride.
Boundary reactions, cytosol, leaves the system: Biomass: total.